485.9947 (emmamglass/Bacterial_Pathogens_GENRE_Database): Valine, leucine and isoleucine biosynthesis
Organism: Neisseria gonorrhoeae
17 reactions and 12 genes.
The model file names no subsystems; reactions are grouped by the subsystem or pathway that their identifiers have in BiGG, VMH, KEGG or MetaCyc, so a group may be only a fragment of its pathway.
Identifiers like lhk:LHK_02491 are KEGG genes, often of other species, which seem to stand in for this genome's matching genes.

1. Valine--Pyruvate Aminotransferase, EC 2.6.1.66
   Pyruvate + L-Valine <-> L-Alanine + 3-Methyl-2-oxobutanoate  (cytosol)
   Genes: lhk:LHK_02491 or ngo:NGO0082 or ngk:NGK_0738

2. 2-Isopropylmalate Synthase, EC 2.3.3.13, 4.1.3.12
   Acetyl-CoA + 3-Methyl-2-oxobutanoate + H2O -> 2-Isopropylmalate + CoA + H+  (cytosol)
   Genes: ngk:NGK_0960

3. Isopropylmalate Isomerase, EC 4.2.1.33
   2-Isopropylmalate <-> H2O + 2-Isopropylmaleate  (cytosol)
   Genes: ngo:NGO0677 or ngk:NGK_1227

4. Isopropylmalate Isomerase, EC 4.2.1.33
   3-Isopropylmalate <-> 2-Isopropylmaleate + H2O  (cytosol)
   Genes: ngo:NGO0677 or ngk:NGK_1227

5. (R)-2,3-Dihydroxy-3-methylbutanoate:NADP+ oxidoreductase, EC 1.1.1.86
   NADP + 2,3-Dihydroxy-isovalerate <-> NADPH + H+ + 2-Oxo-3-hydroxyisovalerate  (cytosol)
   Genes: ngo:NGO1233

6. (S)-2-Acetolactate methylmutase, EC 1.1.1.86, 5.4.99.3
   (2S)-2-hydroxy-2-methyl-3-oxobutanoate <-> 2-Oxo-3-hydroxyisovalerate  (cytosol)
   Genes: ngo:NGO1233

7. (R)-2,3-Dihydroxy-3-methylpentanoate:NADP+ oxidoreductase, EC 1.1.1.86
   2,3-Dihydroxy-3-methylvalerate + NADP <-> NADPH + H+ + (R)-3-Hydroxy-3-methyl-2-oxopentanoate  (cytosol)
   Genes: ngo:NGO1233

8. (S)-2-Aceto-2-hydroxybutanoate:NADP+ oxidoreductase (isomerizing), EC 1.1.1.86, 5.4.99.3
   2-Aceto-2-hydroxybutanoate <-> (R)-3-Hydroxy-3-methyl-2-oxopentanoate  (cytosol)
   Genes: ngo:NGO1233

9. (2R,3S)-3-isopropylmalate:NAD+ oxidoreductase, EC 1.1.1.85
   3-Isopropylmalate + NAD <-> 2-isopropyl-3-oxosuccinate + NADH + H+  (cytosol)
   Genes: ngo:NGO0674

10. Dihydroxy-Acid Dehydratase, EC 4.2.1.9
   2,3-Dihydroxy-3-methylvalerate -> 3MOP + H2O  (cytosol)
   Genes: ngo:NGO0809

11. (R)-2-Methylmalate Hydro-Lyase, EC 4.2.1.35
   D-Citramalate <-> H2O + Citraconate  (cytosol)
   Genes: ngo:NGO0677 or ngk:NGK_1227

12. 2-methylmaleate hydratase
   Citraconate + H2O <-> D-erythro-3-Methylmalate  (cytosol)
   Genes: ngo:NGO0677 or ngk:NGK_1227

13. (2R,3S)-3-methylmalate:NAD+ oxidoreductase, EC 1.1.1.85
   D-erythro-3-Methylmalate + NAD -> 2-Oxobutyrate + NADH + CO2  (cytosol)
   Genes: ngo:NGO0674

14. Acetolactate Synthase, EC 2.2.1.6
   Pyruvate + H+ + 2-Oxobutyrate <-> CO2 + 2-Aceto-2-hydroxybutanoate  (cytosol)
   Genes: nme:NMB1576 or ngo:NGO1236 or rub:GBA63_11955

15. (S)-2-acetolactate pyruvate-lyase (carboxylating), EC 2.2.1.6, 4.1.3.18
   2 Pyruvate + H+ -> CO2 + (2S)-2-hydroxy-2-methyl-3-oxobutanoate  (cytosol)
   Genes: nme:NMB1576 or ngo:NGO1236 or rub:GBA63_11955

16. (R)-2,3-Dihydroxy-3-methylbutanoate:NADP+ oxidoreductase (isomerizing), EC 1.1.1.86
   (2S)-2-hydroxy-2-methyl-3-oxobutanoate + NADPH + H+ <-> (2R)-2,3-dihydroxy-3-methylbutanoate + NADP  (cytosol)
   Genes: ngo:NGO1233

17. (R)-2,3-Dihydroxy-3-methylbutanoate hydro-lyase, EC 4.2.1.9
   (2R)-2,3-dihydroxy-3-methylbutanoate -> H2O + 3-Methyl-2-oxobutanoate  (cytosol)
   Genes: ngo:NGO0809